Pathway: Folate biosynthesis - Microbacterium sp. CGR1
KEGG pathway mim00790
Organism: Microbacterium sp. CGR1 (Prokaryotes > Bacteria > Actinomycetota > Microbacterium)
Derived from the reference map by orthology, which does not show that the pathway is active here.
Class: Metabolism > Metabolism of cofactors and vitamins

Tetrahydrofolate biosynthesis, GTP => THF (module M00126, partly present):
1) GTP => Formamidopyrimidine nucleoside triphosphate. GTP + H2O <=> Formamidopyrimidine nucleoside triphosphate (R00428, EC 3.5.4.16). Catalysed by GTP cyclohydrolase IA: AKG07_15645.
2) Formamidopyrimidine nucleoside triphosphate => 2,5-Diaminopyrimidine nucleoside triphosphate. Formamidopyrimidine nucleoside triphosphate + H2O <=> 2,5-Diaminopyrimidine nucleoside triphosphate + Formate (R05046, EC 3.5.4.16). Catalysed by GTP cyclohydrolase IA: AKG07_15645.
3) 2,5-Diaminopyrimidine nucleoside triphosphate <=> 2,5-Diamino-6-(5'-triphosphoryl-3',4'-trihydroxy-2'-oxopentyl)-amino-4-oxopyrimidine (R05048, EC 3.5.4.16). Catalysed by GTP cyclohydrolase IA: AKG07_15645.
4) 2,5-Diamino-6-(5'-triphosphoryl-3',4'-trihydroxy-2'-oxopentyl)-amino-4-oxopyrimidine => 7,8-Dihydroneopterin 3'-triphosphate. 7,8-Dihydroneopterin 3'-triphosphate + H2O <=> 2,5-Diamino-6-(5'-triphosphoryl-3',4'-trihydroxy-2'-oxopentyl)-amino-4-oxopyrimidine (R04639, EC 3.5.4.16). Catalysed by GTP cyclohydrolase IA: AKG07_15645.
5) 7,8-Dihydroneopterin 3'-triphosphate => Dihydroneopterin phosphate. Reaction R04638. No gene is listed for this step.
6) Dihydroneopterin phosphate => 7,8-Dihydroneopterin. Reaction R04621. No gene is listed for this step.
7) 7,8-Dihydroneopterin => 6-(Hydroxymethyl)-7,8-dihydropterin. 7,8-Dihydroneopterin <=> Glycolaldehyde + 6-(Hydroxymethyl)-7,8-dihydropterin (R03504, EC 4.1.2.25). Catalysed by 7,8-dihydroneopterin aldolase/epimerase/oxygenase: AKG07_15655.
8) 6-(Hydroxymethyl)-7,8-dihydropterin => 6-Hydroxymethyl-7,8-dihydropterin diphosphate. ATP + 6-(Hydroxymethyl)-7,8-dihydropterin <=> AMP + 6-Hydroxymethyl-7,8-dihydropterin diphosphate (R03503, EC 2.7.6.3). Catalysed by 2-amino-4-hydroxy-6-hydroxymethyldihydropteridine diphosphokinase: AKG07_15660.
9) From the product of step 7: 6-(Hydroxymethyl)-7,8-dihydropterin => Dihydropteroate. 6-(Hydroxymethyl)-7,8-dihydropterin + 4-Aminobenzoate <=> Dihydropteroate + H2O (R03066, EC 2.5.1.15). Catalysed by dihydropteroate synthase: AKG07_15650.
10) From the product of step 8: 6-Hydroxymethyl-7,8-dihydropterin diphosphate => Dihydropteroate. 6-Hydroxymethyl-7,8-dihydropterin diphosphate + 4-Aminobenzoate <=> Diphosphate + Dihydropteroate (R03067, EC 2.5.1.15). Catalysed by dihydropteroate synthase: AKG07_15650.
11) Dihydropteroate => Dihydrofolate. ATP + Dihydropteroate + L-Glutamate <=> ADP + Orthophosphate + Dihydrofolate (R02237, EC 6.3.2.12, 6.3.2.17). Catalysed by dihydrofolate synthase / folylpolyglutamate synthase: AKG07_05660.
12) Dihydrofolate <=> Tetrahydrofolate. Tetrahydrofolate + NAD+ <=> Dihydrofolate + NADH + H+ (R00936, EC 1.5.1.3). Catalysed by dihydrofolate reductase: AKG07_02575. Alternatively: Tetrahydrofolate + NADP+ <=> Dihydrofolate + NADPH + H+ (R00939, EC 1.5.1.3). Catalysed by dihydrofolate reductase: AKG07_02575.

Molybdenum cofactor biosynthesis, GTP => molybdenum cofactor (module M00880, partly present):
1) GTP => (8S)-3',8-Cyclo-7,8-dihydroguanosine 5'-triphosphate. GTP + S-Adenosyl-L-methionine + Reduced acceptor <=> (8S)-3',8-Cyclo-7,8-dihydroguanosine 5'-triphosphate + 5'-Deoxyadenosine + L-Methionine + Acceptor (R09394, EC 4.1.99.22). Catalysed by GTP 3',8-cyclase: AKG07_14745.
2) (8S)-3',8-Cyclo-7,8-dihydroguanosine 5'-triphosphate => Precursor Z. (8S)-3',8-Cyclo-7,8-dihydroguanosine 5'-triphosphate + H2O <=> Precursor Z + Diphosphate (R11372, EC 4.6.1.17). Catalysed by cyclic pyranopterin monophosphate synthase: AKG07_14710.
3) Precursor Z => Molybdopterin. Precursor Z + 2 Thiocarboxy-[sulfur-carrier protein] <=> Molybdopterin + 2 Sulfur-carrier protein (R09395, EC 2.8.1.12). Catalysed by molybdopterin synthase catalytic subunit: AKG07_14700.
4) Molybdopterin => Adenylated molybdopterin. Reaction R09726. No gene is listed for this step.
5) Adenylated molybdopterin => Molybdoenzyme molybdenum cofactor. Adenylated molybdopterin + Molybdate <=> Molybdoenzyme molybdenum cofactor + AMP + H2O (R09735, EC 2.10.1.1). Catalysed by molybdopterin molybdotransferase: AKG07_10110, AKG07_14715.

Further reactions:
  GTP => 2,5-Diamino-6-(5-phospho-D-ribosylamino)pyrimidin-4(3H)-one. GTP + 4 H2O <=> Formate + 2,5-Diamino-6-(5-phospho-D-ribosylamino)pyrimidin-4(3H)-one + 2 Orthophosphate (R00425, EC 3.5.4.25). Catalysed by GTP cyclohydrolase II: AKG07_12140; 3,4-dihydroxy 2-butanone 4-phosphate synthase / GTP cyclohydrolase II: AKG07_00545.
  7,8-Dihydroneopterin => 7,8-Dihydroxanthopterin. 7,8-Dihydroneopterin + Oxygen <=> 7,8-Dihydroxanthopterin + Formate + Glycolaldehyde (R11037, EC 1.13.11.81). Catalysed by 7,8-dihydroneopterin aldolase/epimerase/oxygenase: AKG07_15655.
  7,8-Dihydroneopterin <=> 7,8-Dihydromonapterin (R11073, EC 5.1.99.8). Catalysed by 7,8-dihydroneopterin aldolase/epimerase/oxygenase: AKG07_15655.
  Dihydrofolate <=> Folate. Dihydrofolate + NAD+ <=> Folate + NADH + H+ (R02235, EC 1.5.1.3). Catalysed by dihydrofolate reductase: AKG07_02575.
  Folate => Tetrahydrofolate. Tetrahydrofolate + 2 NAD+ <=> Folate + 2 NADH + 2 H+ (R00937, EC 1.5.1.3). Catalysed by dihydrofolate reductase: AKG07_02575.
  Tetrahydrofolate <=> THF-L-glutamate. ATP + Tetrahydrofolate + L-Glutamate <=> ADP + Orthophosphate + THF-L-glutamate (R00942, EC 6.3.2.17). Catalysed by dihydrofolate synthase / folylpolyglutamate synthase: AKG07_05660.
  Folate => Tetrahydrofolate. Tetrahydrofolate + 2 NADP+ <=> Folate + 2 NADPH + 2 H+ (R00940, EC 1.5.1.3). Catalysed by dihydrofolate reductase: AKG07_02575.
  Dihydrofolate <=> Folate. Dihydrofolate + NADP+ <=> Folate + NADPH + H+ (R02236, EC 1.5.1.3). Catalysed by dihydrofolate reductase: AKG07_02575.
  7,8-Dihydrobiopterin => Tetrahydrobiopterin. Tetrahydrobiopterin + NADP+ <=> 7,8-Dihydrobiopterin + NADPH + H+ (R11765, EC 1.5.1.3). Catalysed by dihydrofolate reductase: AKG07_02575.
  Chorismate => 4-Amino-4-deoxychorismate. Chorismate + L-Glutamine <=> 4-Amino-4-deoxychorismate + L-Glutamate (R01716, EC 2.6.1.85). Catalysed by para-aminobenzoate synthetase component II: AKG07_12790; para-aminobenzoate synthetase component I: AKG07_05525.
  4-Amino-4-deoxychorismate => 4-Aminobenzoate. 4-Amino-4-deoxychorismate <=> 4-Aminobenzoate + Pyruvate (R05553, EC 4.1.3.38). Catalysed by 4-amino-4-deoxychorismate lyase: AKG07_07925.
  THF-polyglutamate <=> THF-polyglutamate. ATP + THF-polyglutamate(n) + L-Glutamate <=> ADP + Orthophosphate + THF-polyglutamate(n+1) (R04241, EC 6.3.2.17). Catalysed by dihydrofolate synthase / folylpolyglutamate synthase: AKG07_05660.
